Galactose metabolism in Parabacteroides sp. D25
Subsystem of 658661.0 (lanl/friendlyNets), a genome-scale metabolic model of Parabacteroides sp. D25. It holds 10 reactions and 12 genes.
The model file names no subsystems; reactions are grouped by the subsystem or pathway that their identifiers have in BiGG, VMH, KEGG or MetaCyc, so a group may be only a fragment of its pathway.

- UDP-glucose <-> UDP-galactose in the cytosol. UDPglucose 4-epimerase (EC 5.1.3.2), encoded by EKN27039.1.
- UDP-galactose <-> UDP-D-galacto-1,4-furanose in the cytosol. UDP-D-galactopyranose furanomutase (EC 5.4.99.9), encoded by EKN26108.1.
- N-Acetyl-D-galactosamine 6-phosphate + H2O <-> Acetate + D-Galactosamine 6-phosphate in the cytosol. N-Acetyl-D-galactosamine 6-phosphate amidohydrolase (EC 3.5.1.25), encoded by EKN26038.1 or EKN26037.1 or EKN31607.1.
- D-Galactosamine 6-phosphate + H2O <-> NH3 + H+ + D-Tagatose 6-phosphate in the cytosol. rxn11877 (EC 5.3.1.-), encoded by EKN31564.1.
- D-Tagatose 6-phosphate + ATP -> D-Tagatose 1,6-biphosphate + ADP + H+ in the cytosol. ATP:D-tagatose-6-phosphate 1-phosphotransferase (EC 2.7.1.11, 2.7.1.144, 2.7.1.56), encoded by EKN28140.1 or EKN24149.1 or EKN25524.1.
- Stachyose + H2O -> Galactose + Melitose in the cytosol. a-galactosidase (stachyose) (EC 3.2.1.22), encoded by EKN26978.1 or EKN24624.1.
- Melibiose + H2O <-> D-Glucose + Galactose in the cytosol. melibiose galactohydrolase (EC 3.2.1.22), encoded by EKN26978.1 or EKN24624.1.
- ATP + Galactose -> D-Galactose 1-phosphate + ADP + H+ in the cytosol. ATP:D-galactose 1-phosphotransferase (EC 2.7.1.6), encoded by EKN32104.1.
- Melitose + H2O -> Sucrose + Galactose in the cytosol. Raffinose galactohydrolase (EC 3.2.1.22), encoded by EKN26978.1 or EKN24624.1.
- Manninotriose + H2O -> Galactose + Melibiose in the cytosol. rxn03838 (EC 3.2.1.22), encoded by EKN26978.1 or EKN24624.1.

Genes: EKN28140.1, EKN24149.1, EKN25524.1, EKN27039.1, EKN26108.1, EKN26978.1, EKN24624.1, EKN31564.1, EKN26038.1, EKN26037.1, EKN31607.1, EKN32104.1